Styrene degradation - Pseudomonas aeruginosa NCGM 1900
KEGG pathway paeb00643
Organism: Pseudomonas aeruginosa NCGM 1900 (Prokaryotes > Bacteria > other Gammaproteobacteria > Pseudomonas)
Genes are placed on KEGG's reference pathway by orthology. The organism may not use every step.
Class: Metabolism > Xenobiotics biodegradation and metabolism

## Reactions
  Homogentisate => 4-Maleylacetoacetate. Homogentisate + Oxygen <=> 4-Maleylacetoacetate (R02519, EC 1.13.11.5). Catalysed by homogentisate 1,2-dioxygenase: hmgA (NCGM1900_4478).
  4-Maleylacetoacetate <=> 4-Fumarylacetoacetate (R03181, EC 5.2.1.2). Catalysed by maleylacetoacetate isomerase: NCGM1900_4057, maiA (NCGM1900_4480).
  4-Fumarylacetoacetate => Fumarate + Acetoacetate. Acetoacetate + Fumarate <=> 4-Fumarylacetoacetate + H2O (R01364, EC 3.7.1.2). Catalysed by fumarylacetoacetase: fahA (NCGM1900_4479).
  Acrylic acid => Propenoyl-CoA. Acetyl-CoA + Acrylic acid <=> Acetate + Propenoyl-CoA (R05509, EC 2.8.3.12). Catalysed by glutaconate CoA-transferase, subunit A: catI (NCGM1900_0217); glutaconate CoA-transferase, subunit B: pcaJ (NCGM1900_0218).
  Acrylamide => Acrylic acid. Acrylic acid + Ammonia <=> Acrylamide + H2O (R05551, EC 3.5.1.4). Catalysed by amidase: NCGM1900_0793, NCGM1900_2064, NCGM1900_2170, amiE (NCGM1900_2909).
  Phenylacetaldehyde => Phenylacetic acid. Phenylacetaldehyde + NAD+ + H2O <=> Phenylacetic acid + NADH + H+ (R02536, EC 1.2.1.39). Catalysed by phenylacetaldehyde dehydrogenase: styD (NCGM1900_0887).
  2-Phenylacetamide => Phenylacetic acid. 2-Phenylacetamide + H2O <=> Phenylacetic acid + Ammonia (R02540, EC 3.5.1.4). Catalysed by amidase: NCGM1900_0793, NCGM1900_2064, NCGM1900_2170, amiE.
